Citrate cycle (TCA cycle) in Rickettsia prowazekii str. NMRC Madrid E
Subsystem of 1290427.3 (emmamglass/Bacterial_Pathogens_GENRE_Database), a genome-scale metabolic model of Rickettsia prowazekii str. NMRC Madrid E. It holds 12 reactions and 15 genes.
The model file names no subsystems; reactions are grouped by the subsystem or pathway that their identifiers have in BiGG, VMH, KEGG or MetaCyc, so a group may be only a fragment of its pathway.
The model names genes by KEGG entries, such as rpr:RP127. These are probably homologs, not this organism's own genes.

- Succinate + Q <-> QH2 + Fumarate in the cytosol. Complex_II (EC 1.3.5.1), encoded by rpr:RP127 or rpr:RP044 or rpr:RP126 or rpr:RP128.
- L-Malate <-> H2O + Fumarate in the cytosol. Fumarate Hydratase (EC 4.2.1.2), encoded by ots:OTBS_0570 or rpr:RP665.
- NAD + L-Malate <-> NADH + Oxaloacetate + H+ in the cytosol. Malate Dehydrogenase (Nad) (EC 1.1.1.299, 1.1.1.37), encoded by rpn:H374_6970.
- H2O + Acetyl-CoA + Oxaloacetate -> CoA + H+ + Citrate in the cytosol. Citrate Synthase (EC 2.3.3.1, 2.3.3.16, 2.3.3.3), encoded by rpr:RP844.
- Citrate <-> H2O + cis-Aconitate in the cytosol. Aconitate Hydratase (EC 4.2.1.3, 4.2.1.4), encoded by hyf:DTO96_101282 or rpr:RP799.
- H2O + cis-Aconitate <-> Isocitrate in the cytosol. Aconitate Hydratase, Cytoplasmic, Putative / Citrate Hydro-Lyase/Aconitase, Putative (EC 4.2.1.3), encoded by hyf:DTO96_101282 or rpr:RP799.
- NADP + Isocitrate <-> NADPH + H+ + Oxalosuccinate in the cytosol. Isocitrate:Nadp+ Oxidoreductase (EC 1.1.1.42), encoded by rpr:RP265.
- Oxalosuccinate + H+ -> CO2 + 2-Oxoglutarate in the cytosol. IDH (ambiguous) (EC 1.1.1.42, 4.1.1.-), encoded by rpr:RP265.
- 2-Oxoglutarate + TPP + H+ -> 3-Carboxy-1-hydroxypropyl-ThPP + CO2 in the cytosol. 2-Oxoglutarate Dehydrogenase E1 Component, Putative / Oxoglutarate Decarboxylase, Putative / Alpha-Ketoglutaric Dehydrogenase, Putative (EC 1.2.4.2), encoded by rpr:RP180.
- 3-Carboxy-1-hydroxypropyl-ThPP + Enzyme N6-(lipoyl)lysine <-> TPP + S-Succinyldihydrolipoamide-E in the cytosol. 2-oxoglutarate dehydrogenase E1 component, putative / oxoglutarate decarboxylase, putative / alpha-ketoglutaric dehydrogenase, putative (EC 1.2.4.2), encoded by rpr:RP180.
- Dihydrolipoamide-E + Succinyl-CoA <-> S-Succinyldihydrolipoamide-E + CoA in the cytosol. 2-oxoacid dehydrogenase family protein (EC 2.3.1.61), encoded by rpr:RP179.
- ATP + CoA + Succinate <-> ADP + Phosphate + Succinyl-CoA in the cytosol. Succinate Thiokinase (EC 6.2.1.5), encoded by rpn:H374_6390 or rpr:RP433.